One subsystem of Prevotella copri CB7 DSM 18205 (petemeng/metagenomics-best-practices), a genome-scale metabolic model of Segatella copri DSM 18205: 52 reactions and 58 genes.
The model file names no subsystems; reactions are grouped by the subsystem or pathway that their identifiers have in BiGG, VMH, KEGG or MetaCyc, so a group may be only a fragment of its pathway.

reaction | equation | compartment | EC | gene rule | PMID
3-oxoacyl-[acyl-carrier-protein] reductase (n-C4:0) | Acetoacetyl-ACP + H+ + NADPH <-> (3R)-3-Hydroxyacyl-[acyl-carrier protein] + NADP+ | cytosol | 1.1.1.100 | 537011.5.peg.4114 or 537011.5.peg.564 | -
3-hydroxyacyl-[acyl-carrier-protein] dehydratase (n-C4:0) | (3R)-3-Hydroxyacyl-[acyl-carrier protein] -> But-2-enoyl-[acyl-carrier protein] + H2O | cytosol | 4.2.1.59 | 537011.5.peg.3553 or 537011.5.peg.54 | -
enoyl-[acyl-carrier-protein] reductase (NADH) (n-C4:0) | But-2-enoyl-[acyl-carrier protein] + H+ + NADH -> Butyryl-ACP (n-C4:0ACP) + NAD+ | cytosol | 1.3.1.9 | 537011.5.peg.1923 or 537011.5.peg.4262 | -
3-oxoacyl-[acyl-carrier-protein] synthase (n-C6:0) | Butyryl-ACP (n-C4:0ACP) + H+ + Malonyl-[acyl-carrier protein] -> 3-Oxohexanoyl-[acyl-carrier protein] + acyl carrier protein + CO2 | cytosol | 2.3.1.41 | (537011.5.peg.4401 and 537011.5.peg.4497) or (537011.5.peg.4401 and 537011.5.peg.717) or (537011.5.peg.4497 and 537011.5.peg.745) or (537011.5.peg.717 and 537011.5.peg.745) | -
3-oxoacyl-[acyl-carrier-protein] reductase (n-C6:0) | 3-Oxohexanoyl-[acyl-carrier protein] + H+ + NADPH <-> (R)-3-Hydroxyhexanoyl-[acyl-carrier protein] + NADP+ | cytosol | 1.1.1.100 | 537011.5.peg.4114 or 537011.5.peg.564 | -
3-hydroxyacyl-[acyl-carrier-protein] dehydratase (n-C6:0) | (R)-3-Hydroxyhexanoyl-[acyl-carrier protein] -> H2O + trans-Hex-2-enoyl-[acyl-carrier protein] | cytosol | 4.2.1.59 | 537011.5.peg.3553 or 537011.5.peg.54 | -
enoyl-[acyl-carrier-protein] reductase (NADH) (n-C6:0) | H+ + NADH + trans-Hex-2-enoyl-[acyl-carrier protein] -> Hexanoyl-ACP (n-C6:0ACP) + NAD+ | cytosol | 1.3.1.9 | 537011.5.peg.1923 or 537011.5.peg.4262 | -
3-oxoacyl-[acyl-carrier-protein] synthase (n-C8:0) | H+ + Hexanoyl-ACP (n-C6:0ACP) + Malonyl-[acyl-carrier protein] -> 3-Oxooctanoyl-[acyl-carrier protein] + acyl carrier protein + CO2 | cytosol | 2.3.1.41 | (537011.5.peg.4401 and 537011.5.peg.4497) or (537011.5.peg.4401 and 537011.5.peg.717) or (537011.5.peg.4497 and 537011.5.peg.745) or (537011.5.peg.717 and 537011.5.peg.745) | -
3-oxoacyl-[acyl-carrier-protein] reductase (n-C8:0) | 3-Oxooctanoyl-[acyl-carrier protein] + H+ + NADPH <-> (R)-3-Hydroxyoctanoyl-[acyl-carrier protein] + NADP+ | cytosol | 1.1.1.100 | 537011.5.peg.4114 or 537011.5.peg.564 | -
3-hydroxyacyl-[acyl-carrier-protein] dehydratase (n-C8:0) | (R)-3-Hydroxyoctanoyl-[acyl-carrier protein] -> H2O + trans-Oct-2-enoyl-[acyl-carrier protein] | cytosol | 4.2.1.59 | 537011.5.peg.3553 or 537011.5.peg.54 | -
enoyl-[acyl-carrier-protein] reductase (NADH) (n-C8:0) | H+ + NADH + trans-Oct-2-enoyl-[acyl-carrier protein] -> NAD+ + Octanoyl-ACP (n-C8:0ACP) | cytosol | 1.3.1.9 | 537011.5.peg.1923 or 537011.5.peg.4262 | -
3-oxoacyl-[acyl-carrier-protein] synthase (n-C10:0) | H+ + Malonyl-[acyl-carrier protein] + Octanoyl-ACP (n-C8:0ACP) -> 3-Oxodecanoyl-[acyl-carrier protein] + acyl carrier protein + CO2 | cytosol | 2.3.1.41 | (537011.5.peg.4401 and 537011.5.peg.4497) or (537011.5.peg.4401 and 537011.5.peg.717) or (537011.5.peg.4497 and 537011.5.peg.745) or (537011.5.peg.717 and 537011.5.peg.745) | -
3-oxoacyl-[acyl-carrier-protein] reductase (n-C10:0) | 3-Oxodecanoyl-[acyl-carrier protein] + H+ + NADPH <-> (R)-3-Hydroxydecanoyl-[acyl-carrier protein] + NADP+ | cytosol | 1.1.1.100 | 537011.5.peg.4114 or 537011.5.peg.564 | -
3-hydroxyacyl-[acyl-carrier-protein] dehydratase (n-C10:0) | (R)-3-Hydroxydecanoyl-[acyl-carrier protein] -> H2O + trans-Dec-2-enoyl-[acyl-carrier protein] | cytosol | 4.2.1.59 | 537011.5.peg.3553 or 537011.5.peg.54 | -
enoyl-[acyl-carrier-protein] reductase (NADH) (n-C10:0) | H+ + NADH + trans-Dec-2-enoyl-[acyl-carrier protein] -> Decanoyl-ACP (n-C10:0ACP) + NAD+ | cytosol | 1.3.1.9 | 537011.5.peg.1923 or 537011.5.peg.4262 | -
3-oxoacyl-[acyl-carrier-protein] synthase (n-C12:0) | Decanoyl-ACP (n-C10:0ACP) + H+ + Malonyl-[acyl-carrier protein] -> 3-Oxododecanoyl-[acyl-carrier protein] + acyl carrier protein + CO2 | cytosol | 2.3.1.41 | (537011.5.peg.4401 and 537011.5.peg.4497) or (537011.5.peg.4401 and 537011.5.peg.717) or (537011.5.peg.4497 and 537011.5.peg.745) or (537011.5.peg.717 and 537011.5.peg.745) | -
3-oxoacyl-[acyl-carrier-protein] reductase (n-C12:0) | 3-Oxododecanoyl-[acyl-carrier protein] + H+ + NADPH <-> (R)-3-Hydroxydodecanoyl-[acyl-carrier protein] + NADP+ | cytosol | 1.1.1.100 | 537011.5.peg.4114 or 537011.5.peg.564 | -
3-hydroxyacyl-[acyl-carrier-protein] dehydratase (n-C12:0) | (R)-3-Hydroxydodecanoyl-[acyl-carrier protein] -> H2O + trans-Dodec-2-enoyl-[acyl-carrier protein] | cytosol | 4.2.1.59 | 537011.5.peg.3553 or 537011.5.peg.54 | -
enoyl-[acyl-carrier-protein] reductase (NADH) (n-C12:0) | H+ + NADH + trans-Dodec-2-enoyl-[acyl-carrier protein] -> Dodecanoyl-ACP (n-C12:0ACP) + NAD+ | cytosol | 1.3.1.9 | 537011.5.peg.1923 or 537011.5.peg.4262 | -
3-oxoacyl-[acyl-carrier-protein] synthase (n-C14:0) | Dodecanoyl-ACP (n-C12:0ACP) + H+ + Malonyl-[acyl-carrier protein] -> 3-Oxotetradecanoyl-[acyl-carrier protein] + acyl carrier protein + CO2 | cytosol | 2.3.1.41 | (537011.5.peg.4401 and 537011.5.peg.4497) or (537011.5.peg.4401 and 537011.5.peg.717) or (537011.5.peg.4497 and 537011.5.peg.745) or (537011.5.peg.717 and 537011.5.peg.745) | -
3-oxoacyl-[acyl-carrier-protein] reductase (n-C14:0) | 3-Oxotetradecanoyl-[acyl-carrier protein] + H+ + NADPH <-> (R)-3-Hydroxytetradecanoyl-[acyl-carrier protein] + NADP+ | cytosol | 1.1.1.100 | 537011.5.peg.4114 or 537011.5.peg.564 | -
3-hydroxyacyl-[acyl-carrier-protein] dehydratase (n-C14:0) | (R)-3-Hydroxytetradecanoyl-[acyl-carrier protein] -> H2O + trans-Tetradec-2-enoyl-[acyl-carrier protein] | cytosol | 4.2.1.59 | 537011.5.peg.3553 or 537011.5.peg.54 | -
enoyl-[acyl-carrier-protein] reductase (NADH) (n-C14:0) | H+ + NADH + trans-Tetradec-2-enoyl-[acyl-carrier protein] -> Myristoyl-ACP (n-C14:0ACP) + NAD+ | cytosol | 1.3.1.9 | 537011.5.peg.1923 or 537011.5.peg.4262 | -
3-oxoacyl-[acyl-carrier-protein] synthase (n-C16:0) | H+ + Malonyl-[acyl-carrier protein] + Myristoyl-ACP (n-C14:0ACP) -> 3-Oxohexadecanoyl-[acyl-carrier protein] + acyl carrier protein + CO2 | cytosol | 2.3.1.41 | (537011.5.peg.4401 and 537011.5.peg.4497) or (537011.5.peg.4401 and 537011.5.peg.717) or (537011.5.peg.4497 and 537011.5.peg.745) or (537011.5.peg.717 and 537011.5.peg.745) | -
3-oxoacyl-[acyl-carrier-protein] reductase (n-C16:0) | 3-Oxohexadecanoyl-[acyl-carrier protein] + H+ + NADPH <-> R-3-hydroxypalmitoyl-[acyl-carrier protein] + NADP+ | cytosol | 1.1.1.100 | 537011.5.peg.4114 or 537011.5.peg.564 | -
3-hydroxyacyl-[acyl-carrier-protein] dehydratase (n-C16:0) | R-3-hydroxypalmitoyl-[acyl-carrier protein] -> H2O + trans-Hexadec-2-enoyl-[acyl-carrier protein] | cytosol | 4.2.1.59 | 537011.5.peg.3553 or 537011.5.peg.54 | -
enoyl-[acyl-carrier-protein] reductase (NADH) (n-C16:0) | H+ + NADH + trans-Hexadec-2-enoyl-[acyl-carrier protein] -> NAD+ + Palmitoyl-ACP (n-C16:0ACP) | cytosol | 1.3.1.9 | 537011.5.peg.1923 or 537011.5.peg.4262 | -
3-oxoacyl-[acyl-carrier-protein] synthase (n-C18:0) | H+ + Malonyl-[acyl-carrier protein] + Palmitoyl-ACP (n-C16:0ACP) -> 3-Oxooctadecanoyl-[acyl-carrier protein] + acyl carrier protein + CO2 | cytosol | 2.3.1.41 | (537011.5.peg.4401 and 537011.5.peg.4497) or (537011.5.peg.4401 and 537011.5.peg.717) or (537011.5.peg.4497 and 537011.5.peg.745) or (537011.5.peg.717 and 537011.5.peg.745) | -
3-oxoacyl-[acyl-carrier-protein] reductase (n-C18:0) | 3-Oxooctadecanoyl-[acyl-carrier protein] + H+ + NADPH <-> (R)-3-Hydroxyoctadecanoyl-[acyl-carrier protein] + NADP+ | cytosol | 1.1.1.100 | 537011.5.peg.4114 or 537011.5.peg.564 | -
3-hydroxyacyl-[acyl-carrier-protein] dehydratase (n-C18:0) | (R)-3-Hydroxyoctadecanoyl-[acyl-carrier protein] -> H2O + trans-octadec-2-enoyl-[acyl-carrier protein] | cytosol | 4.2.1.59 | 537011.5.peg.3553 or 537011.5.peg.54 | -
enoyl-[acyl-carrier-protein] reductase (NADH) (n-C18:0) | H+ + NADH + trans-octadec-2-enoyl-[acyl-carrier protein] -> NAD+ + Octadecanoyl-ACP (n-C18:0ACP) | cytosol | 1.3.1.9 | 537011.5.peg.1923 or 537011.5.peg.4262 | -
glucosamine-1-phosphate N-acetyltransferase | Acetyl-CoA + D-Glucosamine 1-phosphate -> N-Acetyl-D-glucosamine 1-phosphate + CoA + H+ | cytosol | 2.3.1.157 | - | -
UDP-N-Acetylglucosamine Diphosphorylase | N-Acetyl-D-glucosamine 1-phosphate + H+ + UTP -> Diphosphate + UDP-N-acetyl-alpha-D-glucosamine(2-) | cytosol | 2.7.7.23 | - | -
UDP-N-acetylglucosamine:undecaprenylphosphate N-acetylglucosamine -1-phosphate transferase | UDP-N-acetyl-alpha-D-glucosamine(2-) + Undecaprenyl phosphate -> UMP + Undecaprenyl diphospho N-acetyl-glucosamine | cytosol | 2.7.8.33 | 537011.5.peg.2575 or 537011.5.peg.3198 | -
UDP-N-acetylglucosamine 2-epimerase | UDP-N-acetyl-alpha-D-glucosamine(2-) <-> UDP-N-acetyl-D-mannosamine | cytosol | 5.1.3.14 | (537011.5.peg.1225 and 537011.5.peg.4735) or 537011.5.peg.2374 or 537011.5.peg.3063 | -
UDP-N-acetylglucosamine-N-acetylmuramyl-(pentapeptide)pyrophosphoryl-undecaprenol N-acetylglucosamine transferase | UDP-N-acetyl-alpha-D-glucosamine(2-) + Undecaprenyl-diphospho-N-acetylmuramoyl-L-alanyl-D-glutamyl-meso-2,6-diaminopimeloyl-D-alanyl-D-alanine -> H+ + Undecaprenyl-diphospho-N-acetylmuramoyl-(N-acetylglucosamine)-L-ala-D-glu-meso-2,6-diaminopimeloyl-D-ala-D-ala + UDP | cytosol | 2.4.1.227 | 537011.5.peg.2286 and 537011.5.peg.3888 | -
Glucose-1-Phosphate Thymidylyltransferase | dTTP + D-Glucose 1-phosphate + H+ -> dTDP-glucose(2-) + Diphosphate | cytosol | 2.7.7.24 | 537011.5.peg.1087 or 537011.5.peg.2871 | -
DTDPglucose 4, 6-Dehydratase | dTDP-glucose(2-) -> dTDP-4-dehydro-6-deoxy-alpha-D-glucose(2-) + H2O | cytosol | 4.2.1.46 | 537011.5.peg.102 or 537011.5.peg.1626 or 537011.5.peg.3602 or 537011.5.peg.4187 | -
DTDP-4-Dehydrorhamnose 3, 5-Epimerase | dTDP-4-dehydro-6-deoxy-alpha-D-glucose(2-) -> dTDP-4-dehydro-6-deoxy-L-mannose(2-) | cytosol | 5.1.3.13 | 537011.5.peg.2103 or 537011.5.peg.2901 | -
Glutamine-Fructose-6-Phosphate Transaminase | D-Fructose 6-phosphate + L-glutamine -> D-Glucosamine 6-phosphate + L-glutamate | cytosol | 2.6.1.16 | 537011.5.peg.1185 or 537011.5.peg.1376 or 537011.5.peg.3712 or 537011.5.peg.4695 | -
phosphoglucosamine mutase | D-Glucosamine 1-phosphate <-> D-Glucosamine 6-phosphate | cytosol | 5.4.2.10 | 537011.5.peg.4107 or 537011.5.peg.571 | -
glutamate racemase | D-Glutamate <-> L-glutamate | cytosol | 5.1.1.3 | 537011.5.peg.1941 or 537011.5.peg.4280 | -
Mannose-1-Phosphate Guanylyltransferase (GDP) | GDP + H+ + D-Mannose 1-phosphate -> GDP-alpha-D-mannose(2-) + phosphate | cytosol | 2.7.7.22 | 537011.5.peg.1011 or 537011.5.peg.1657 or 537011.5.peg.2726 or 537011.5.peg.3939 or 537011.5.peg.422 or 537011.5.peg.4617 | -
GDP-D-Mannose Dehydratase | GDP-alpha-D-mannose(2-) -> GDP-4-dehydro-6-deoxy-alpha-D-mannose(2-) + H2O | cytosol | 4.2.1.47 | ERR1022397.contigs.RAST.CDS.185 | -
UDP-N-acetylenolpyruvoylglucosamine reductase | H+ + NADPH + UDP-N-acetyl-3-O-(1-carboxyvinyl)-D-glucosamine -> NADP+ + UDP-N-acetylmuramate | cytosol | 1.1.1.158 | 537011.5.peg.2390 or 537011.5.peg.3264 | -
UDP-N-acetylmuramoyl-L-alanine synthetase | L-alanine + ATP + UDP-N-acetylmuramate -> ADP + H+ + phosphate + UDP-N-acetylmuramoyl-L-alanine | cytosol | 6.3.2.8 | 537011.5.peg.2287 and 537011.5.peg.3889 | -
UDP-N-acetylmuramoyl-L-alanyl-D-glutamate synthetase | ATP + D-Glutamate + UDP-N-acetylmuramoyl-L-alanine -> ADP + H+ + phosphate + UDP-N-acetylmuramoyl-L-alanyl-D-glutamate | cytosol | 6.3.2.9 | 537011.5.peg.2284 and 537011.5.peg.3886 | -
UDP-N-acetylmuramoyl-L-alanyl-D-glutamyl-meso-2,6-diaminopimelate synthetase | meso-2,6-Diaminoheptanedioate + ATP + UDP-N-acetylmuramoyl-L-alanyl-D-glutamate -> ADP + H+ + phosphate + UDP-N-acetylmuramoyl-L-alanyl-D-gamma-glutamyl-meso-2,6-diaminopimelate | cytosol | 6.3.2.13 | 537011.5.peg.2282 and 537011.5.peg.3884 | -
UDP-N-acetylmuramoyl-L-alanyl-D-glutamyl-meso-2,6-diaminopimeloyl-D-alanyl-D-alanine synthetase | D-Alanyl-D-alanine + ATP + UDP-N-acetylmuramoyl-L-alanyl-D-gamma-glutamyl-meso-2,6-diaminopimelate -> ADP + H+ + phosphate + UDP-N-acetylmuramoyl-L-alanyl-D-glutamyl-meso-2,6-diaminopimeloyl-D-alanyl-D-alanine | cytosol | 6.3.2.15 | 537011.5.peg.326 or 537011.5.peg.3837 or 537011.5.peg.4055 | -
phospho-N-acetylmuramoyl-pentapeptide-transferase (meso-2,6-diaminopimelate) | Undecaprenyl phosphate + UDP-N-acetylmuramoyl-L-alanyl-D-glutamyl-meso-2,6-diaminopimeloyl-D-alanyl-D-alanine -> Undecaprenyl-diphospho-N-acetylmuramoyl-L-alanyl-D-glutamyl-meso-2,6-diaminopimeloyl-D-alanyl-D-alanine + UMP | cytosol | 2.7.8.13 | 537011.5.peg.2283 and 537011.5.peg.3885 | -
undecaprenyl-diphosphatase | H2O + Undecaprenyl diphosphate -> H+ + phosphate + Undecaprenyl phosphate | cytosol | 3.6.1.27 | 537011.5.peg.351 or 537011.5.peg.5106 | -
UDPgalactopyranose mutase | UDP-D-galactose(2-) -> UDP-D-galacto-1,4-furanose | cytosol | 5.4.99.9 | ERR1022397.contigs.RAST.CDS.271 or ERR1022397.contigs.RAST.CDS.2558 | -

Subsystem: Cell Envelope Biosynthesis